Pathway: Metabolic pathways - Acinetobacter sp. 2019-01-05 (part 2 of 4)
KEGG pathway aczq01100
Organism: Acinetobacter sp. 2019-01-05 (Prokaryotes > Bacteria > other Gammaproteobacteria > Acinetobacter)
The steps and any description are KEGG's general ones. This genome's genes are matched to them by orthology.
Only part of this genome's gene assignments is listed here.

[UDP-MurNAc biosynthesis, Fru-6P => UDP-MurNAc (module M00995, complete in this genome)]
(5) UDP-N-acetyl-alpha-D-glucosamine <=> UDP-N-acetyl-3-(1-carboxyvinyl)-D-glucosamine. Phosphoenolpyruvate + UDP-N-acetyl-alpha-D-glucosamine <=> UDP-N-acetyl-3-(1-carboxyvinyl)-D-glucosamine + Orthophosphate (R00660, EC 2.5.1.7). Catalysed by UDP-N-acetylglucosamine 1-carboxyvinyltransferase: murA (SC192_15190).
(6) UDP-N-acetyl-3-(1-carboxyvinyl)-D-glucosamine <=> UDP-N-acetylmuramate. Reaction R03191 or R03192.

[Tryptophan biosynthesis, chorismate => tryptophan (module M00023, complete in this genome)]
(1) Chorismate <=> Anthranilate. Chorismate + Ammonia <=> Anthranilate + Pyruvate + H2O (R00985, EC 4.1.3.27). Catalysed by anthranilate synthase component I: trpE (SC192_17075). Alternatively: Chorismate + L-Glutamine <=> Anthranilate + Pyruvate + L-Glutamate (R00986, EC 4.1.3.27). Catalysed by anthranilate synthase component I: trpE.
(2) Anthranilate <=> N-(5-Phospho-D-ribosyl)anthranilate. Reaction R01073.
(3) N-(5-Phospho-D-ribosyl)anthranilate <=> 1-(2-Carboxyphenylamino)-1-deoxy-D-ribulose 5-phosphate. Reaction R03509.
(4) 1-(2-Carboxyphenylamino)-1-deoxy-D-ribulose 5-phosphate <=> Indoleglycerol phosphate. Reaction R03508.
(5) Indoleglycerol phosphate <=> L-Tryptophan. L-Serine + Indoleglycerol phosphate <=> L-Tryptophan + D-Glyceraldehyde 3-phosphate + H2O (R02722, EC 4.2.1.20). Catalysed by tryptophan synthase alpha chain: trpA (SC192_03030).

[Phenylalanine biosynthesis, chorismate => phenylpyruvate => phenylalanine (module M00024, complete in this genome)]
(1) Chorismate <=> Prephenate (R01715, EC 5.4.99.5). Catalysed by chorismate mutase / prephenate dehydratase: pheA (SC192_06120).
(2) Prephenate <=> Phenylpyruvate. Prephenate <=> Phenylpyruvate + H2O + CO2 (R01373, EC 4.2.1.51). Catalysed by chorismate mutase / prephenate dehydratase: pheA.
(3) Phenylpyruvate <=> L-Phenylalanine. L-Phenylalanine + 2-Oxoglutarate <=> Phenylpyruvate + L-Glutamate (R00694, EC 2.6.1.9). Catalysed by histidinol-phosphate aminotransferase: hisC.

[Biotin biosynthesis, pimeloyl-ACP/CoA => biotin (module M00123, complete in this genome)]
(1) Pimeloyl-[acyl-carrier protein] <=> 8-Amino-7-oxononanoate. Reaction R10124.
(2) New starting compound: Pimeloyl-CoA <=> 8-Amino-7-oxononanoate. Reaction R03210.
(3) 8-Amino-7-oxononanoate <=> 7,8-Diaminononanoate. S-Adenosyl-L-methionine + 8-Amino-7-oxononanoate <=> S-Adenosyl-4-methylthio-2-oxobutanoate + 7,8-Diaminononanoate (R03231, EC 2.6.1.62). Catalysed by adenosylmethionine---8-amino-7-oxononanoate aminotransferase: bioA (SC192_14510).
(4) 7,8-Diaminononanoate <=> Dethiobiotin. ATP + 7,8-Diaminononanoate + CO2 <=> ADP + Orthophosphate + Dethiobiotin (R03182, EC 6.3.3.3). Catalysed by dethiobiotin synthetase: bioD (SC192_14495).
(5) Dethiobiotin <=> Biotin. Dethiobiotin + Sulfur donor + 2 S-Adenosyl-L-methionine + 2 e- + 2 H+ <=> Biotin + 2 L-Methionine + 2 5'-Deoxyadenosine (R01078, EC 2.8.1.6). Catalysed by biotin synthase: bioB (SC192_08190).

[Arginine biosynthesis, ornithine => arginine (module M00844, complete in this genome)]
(1) Carbamoyl phosphate + L-Ornithine <=> L-Citrulline. Carbamoyl phosphate + L-Ornithine <=> Orthophosphate + L-Citrulline (R01398, EC 2.1.3.3). Catalysed by ornithine carbamoyltransferase: argF (SC192_11000).
(2) L-Citrulline + L-Aspartate <=> N-(L-Arginino)succinate. ATP + L-Citrulline + L-Aspartate <=> AMP + Diphosphate + N-(L-Arginino)succinate (R01954, EC 6.3.4.5). Catalysed by argininosuccinate synthase: argG (SC192_13085).
(3) N-(L-Arginino)succinate <=> L-Arginine + Fumarate. N-(L-Arginino)succinate <=> Fumarate + L-Arginine (R01086, EC 4.3.2.1). Catalysed by argininosuccinate lyase: argH (SC192_17145).

[Cysteine biosynthesis, serine => cysteine (module M00021, complete in this genome)]
(1) L-Serine <=> O-Acetyl-L-serine. L-Serine + Acetyl-CoA <=> O-Acetyl-L-serine + CoA (R00586, EC 2.3.1.30). Catalysed by serine O-acetyltransferase: epsC (SC192_07645), cysE (SC192_07925).
(2) O-Acetyl-L-serine + Hydrogen sulfide <=> L-Cysteine. O-Acetyl-L-serine + Hydrogen sulfide <=> L-Cysteine + Acetate (R00897, EC 2.5.1.47). Catalysed by cysteine synthase: cysK (SC192_17495).

[Adenine ribonucleotide biosynthesis, IMP => ADP,ATP (module M00049, complete in this genome)]
(1) IMP <=> N6-(1,2-Dicarboxyethyl)-AMP. Reaction R01135.
(2) N6-(1,2-Dicarboxyethyl)-AMP <=> AMP. N6-(1,2-Dicarboxyethyl)-AMP <=> Fumarate + AMP (R01083, EC 4.3.2.2). Catalysed by adenylosuccinate lyase: purB.
(3) AMP => ADP. Reaction R00127 or R00333.
(4) ADP <=> ATP. ATP + NDP <=> ADP + Nucleoside triphosphate (R00331, EC 2.7.4.6). Catalysed by nucleoside-diphosphate kinase: ndk.

[CMP-KDO biosynthesis, ribulose-5P => CMP-KDO (module M00063, complete in this genome)]
(1) D-Ribulose 5-phosphate <=> D-Arabinose 5-phosphate. Reaction R01530.
(2) D-Arabinose 5-phosphate <=> 3-Deoxy-D-manno-octulosonate 8-phosphate. 3-Deoxy-D-manno-octulosonate 8-phosphate + Orthophosphate <=> Phosphoenolpyruvate + D-Arabinose 5-phosphate + H2O (R03254, EC 2.5.1.55). Catalysed by 2-dehydro-3-deoxyphosphooctonate aldolase (KDO 8-P synthase): kdsA (SC192_10540).
(3) 3-Deoxy-D-manno-octulosonate 8-phosphate <=> 3-Deoxy-D-manno-octulosonate. Reaction R03350.
(4) 3-Deoxy-D-manno-octulosonate <=> CMP-3-deoxy-D-manno-octulosonate. CTP + 3-Deoxy-D-manno-octulosonate <=> Diphosphate + CMP-3-deoxy-D-manno-octulosonate (R03351, EC 2.7.7.38). Catalysed by 3-deoxy-manno-octulosonate cytidylyltransferase (CMP-KDO synthetase): kdsB (SC192_08435).

[Glutathione biosynthesis, glutamate => glutathione (module M00118, complete in this genome)]
(1) L-Glutamate <=> gamma-L-Glutamyl-L-cysteine. ATP + L-Glutamate + L-Cysteine <=> ADP + Orthophosphate + gamma-L-Glutamyl-L-cysteine (R00894, EC 6.3.2.2). Catalysed by glutamate---cysteine ligase: gshA (SC192_00590).
(2) gamma-L-Glutamyl-L-cysteine <=> Glutathione. ATP + gamma-L-Glutamyl-L-cysteine + Glycine <=> ADP + Orthophosphate + Glutathione (R00497, EC 6.3.2.3). Catalysed by glutathione synthase: gshB (SC192_00740).

[Proline degradation, proline => glutamate (module M00970, complete in this genome)]
(1) L-Proline <=> (S)-1-Pyrroline-5-carboxylate. L-Proline + Quinone <=> (S)-1-Pyrroline-5-carboxylate + Hydroquinone (R01253, EC 1.5.5.2). Catalysed by RHH-type transcriptional regulator, proline utilization regulon repressor / proline dehydrogenase / delta 1-pyrroline-5-carboxylate dehydrogenase: putA (SC192_08285).
(2) (S)-1-Pyrroline-5-carboxylate <=> L-Glutamate 5-semialdehyde. L-Glutamate 5-semialdehyde <=> (S)-1-Pyrroline-5-carboxylate + H2O (R03314). Non-enzymatic.
(3) L-Glutamate 5-semialdehyde <=> L-Glutamate. L-Glutamate 5-semialdehyde + NADP+ + H2O <=> L-Glutamate + NADPH + H+ (R13148, EC 1.2.1.88). Catalysed by RHH-type transcriptional regulator, proline utilization regulon repressor / proline dehydrogenase / delta 1-pyrroline-5-carboxylate dehydrogenase: putA.

[Valine/isoleucine biosynthesis, pyruvate => valine / 2-oxobutanoate => isoleucine (module M00019, partly present)]
(1) Pyruvate <=> (S)-2-Acetolactate. (S)-2-Acetolactate + CO2 <=> 2 Pyruvate (R00226, EC 2.2.1.6). Catalysed by acetolactate synthase I/III small subunit: ilvN.
(2) (S)-2-Acetolactate <=> 3-Hydroxy-3-methyl-2-oxobutanoic acid (R05071, EC 1.1.1.86). Catalysed by ketol-acid reductoisomerase: ilvC.
(3) 3-Hydroxy-3-methyl-2-oxobutanoic acid => (R)-2,3-Dihydroxy-3-methylbutanoate. (R)-2,3-Dihydroxy-3-methylbutanoate + NADP+ <=> 3-Hydroxy-3-methyl-2-oxobutanoic acid + NADPH + H+ (R04440, EC 1.1.1.86). Catalysed by ketol-acid reductoisomerase: ilvC.
  Alternative to steps 2-3: (S)-2-Acetolactate => (R)-2,3-Dihydroxy-3-methylbutanoate. (R)-2,3-Dihydroxy-3-methylbutanoate + NADP+ <=> (S)-2-Acetolactate + NADPH + H+ (R04439, EC 1.1.1.86). Catalysed by ketol-acid reductoisomerase: ilvC.
(4) (R)-2,3-Dihydroxy-3-methylbutanoate <=> 3-Methyl-2-oxobutanoic acid. (R)-2,3-Dihydroxy-3-methylbutanoate <=> 3-Methyl-2-oxobutanoic acid + H2O (R04441, EC 4.2.1.9). Catalysed by dihydroxy-acid dehydratase: ilvD.
(5) 3-Methyl-2-oxobutanoic acid <=> L-Valine. Reaction R01214.
(6) New starting compound: 2-Oxobutanoate <=> (S)-2-Aceto-2-hydroxybutanoate. Reaction R08648 (ilvN), as in step 2 of module M00570.
(7) (S)-2-Aceto-2-hydroxybutanoate => (R)-3-Hydroxy-3-methyl-2-oxopentanoate. Reaction R05069 (ilvC), as in step 3 of module M00570.
(8) (R)-3-Hydroxy-3-methyl-2-oxopentanoate => (R)-2,3-Dihydroxy-3-methylpentanoate. Reaction R05068 (ilvC), as in step 4 of module M00570.
(9) (R)-2,3-Dihydroxy-3-methylpentanoate <=> (S)-3-Methyl-2-oxopentanoic acid. Reaction R05070 (ilvD), as in step 5 of module M00570.
(10) (S)-3-Methyl-2-oxopentanoic acid <=> L-Isoleucine. Reaction R02199.

[Pentose phosphate pathway (Pentose phosphate cycle) (module M00004, partly present)]
(1) beta-D-Glucose 6-phosphate <=> D-Glucono-1,5-lactone 6-phosphate. Reaction R02736 or R10907.
(2) D-Glucono-1,5-lactone 6-phosphate <=> 6-Phospho-D-gluconate. Reaction R02035.
(3) 6-Phospho-D-gluconate <=> D-Ribulose 5-phosphate. Reaction R01528 or R10221.
(4) D-Ribulose 5-phosphate <=> D-Xylulose 5-phosphate. Reaction R01529.
(5) From the product of step 3: D-Ribulose 5-phosphate <=> D-Ribose 5-phosphate. Reaction R01056 (rpiA), as in step 5 of module M00007.
(6) D-Ribose 5-phosphate + D-Xylulose 5-phosphate <=> Sedoheptulose 7-phosphate + D-Glyceraldehyde 3-phosphate. Reaction R01641 (tkt), as in step 3 of module M00007.
(7) Sedoheptulose 7-phosphate + D-Glyceraldehyde 3-phosphate <=> D-Erythrose 4-phosphate + D-Fructose 6-phosphate. Reaction R08575 (tal), as in step 2 of module M00007.
(8) D-Erythrose 4-phosphate + D-Xylulose 5-phosphate <=> D-Fructose 6-phosphate + D-Glyceraldehyde 3-phosphate. Reaction R01067 (tkt), as in step 1 of module M00007.
(9) D-Fructose 6-phosphate <=> alpha-D-Glucose 6-phosphate. alpha-D-Glucose 6-phosphate <=> D-Fructose 6-phosphate (R13199, EC 5.3.1.9). Catalysed by glucose-6-phosphate isomerase: pgi (SC192_18060).
(10) alpha-D-Glucose 6-phosphate <=> beta-D-Glucose 6-phosphate (R02739, EC 5.3.1.9). Catalysed by glucose-6-phosphate isomerase: pgi.

[Siroheme biosynthesis, glutamyl-tRNA => siroheme (module M00846, partly present)]
(1) L-Glutamyl-tRNA(Glu) <=> (S)-4-Amino-5-oxopentanoate. Reaction R04109 (hemA), as in step 2 of module M00121.
(2) (S)-4-Amino-5-oxopentanoate <=> 5-Aminolevulinate. Reaction R02272.
(3) 5-Aminolevulinate <=> Porphobilinogen. Reaction R00036 (hemB), as in step 4 of module M00121.
(4) Porphobilinogen <=> Hydroxymethylbilane. Reaction R00084 (hemC), as in step 5 of module M00121.
(5) Hydroxymethylbilane <=> Uroporphyrinogen III. Reaction R03165.
(6) Uroporphyrinogen III <=> Precorrin 2. 2 S-Adenosyl-L-methionine + Uroporphyrinogen III <=> 2 S-Adenosyl-L-homocysteine + Precorrin 2 (R03194, EC 2.1.1.107). Catalysed by uroporphyrin-III C-methyltransferase / precorrin-2 dehydrogenase / sirohydrochlorin ferrochelatase: cysG (SC192_03765).
(7) Precorrin 2 <=> Sirohydrochlorin. Precorrin 2 + NAD+ <=> Sirohydrochlorin + NADH + H+ (R03947, EC 1.3.1.76). Catalysed by uroporphyrin-III C-methyltransferase / precorrin-2 dehydrogenase / sirohydrochlorin ferrochelatase: cysG.
(8) Sirohydrochlorin <=> Siroheme. Siroheme + 2 H+ <=> Fe2+ + Sirohydrochlorin (R02864, EC 4.99.1.4). Catalysed by uroporphyrin-III C-methyltransferase / precorrin-2 dehydrogenase / sirohydrochlorin ferrochelatase: cysG.

[Arginine biosynthesis, glutamate => acetylcitrulline => arginine (module M00845, partly present)]
(1) L-Glutamate <=> N-Acetyl-L-glutamate. Acetyl-CoA + L-Glutamate <=> CoA + N-Acetyl-L-glutamate (R00259, EC 2.3.1.1). Catalysed by amino-acid N-acetyltransferase: argA (SC192_18240).
(2) N-Acetyl-L-glutamate <=> N-Acetyl-L-glutamate 5-phosphate. ATP + N-Acetyl-L-glutamate <=> ADP + N-Acetyl-L-glutamate 5-phosphate (R02649, EC 2.7.2.8). Catalysed by acetylglutamate kinase: argB (SC192_14110).
(3) N-Acetyl-L-glutamate 5-phosphate <=> N-Acetyl-L-glutamate 5-semialdehyde. N-Acetyl-L-glutamate 5-semialdehyde + Orthophosphate + NADP+ <=> N-Acetyl-L-glutamate 5-phosphate + NADPH + H+ (R03443, EC 1.2.1.38). Catalysed by N-acetyl-gamma-glutamyl-phosphate reductase: argC (SC192_10615).
(4) N-Acetyl-L-glutamate 5-semialdehyde <=> N-Acetylornithine. N-Acetylornithine + 2-Oxoglutarate <=> N-Acetyl-L-glutamate 5-semialdehyde + L-Glutamate (R02283, EC 2.6.1.11). Catalysed by acetylornithine/N-succinyldiaminopimelate aminotransferase: SC192_10750.
(5) N-Acetylornithine + Carbamoyl phosphate <=> N-Acetyl-L-citrulline. Reaction R07245.
(6) N-Acetyl-L-citrulline <=> L-Citrulline. Reaction R09107.
(7) L-Citrulline + L-Aspartate <=> N-(L-Arginino)succinate. Reaction R01954 (argG), as in step 2 of module M00844.
(8) N-(L-Arginino)succinate <=> L-Arginine + Fumarate. Reaction R01086 (argH), as in step 3 of module M00844.

[Ornithine-ammonia cycle (module M00978, partly present)]
(1) Ammonia <=> L-Glutamine. ATP + L-Glutamate + Ammonia <=> ADP + Orthophosphate + L-Glutamine (R00253, EC 6.3.1.2). Catalysed by glutamine synthetase: glnA (SC192_05575).
(2) L-Glutamine <=> Carbamoyl phosphate. 2 ATP + L-Glutamine + HCO3- + H2O <=> 2 ADP + Orthophosphate + L-Glutamate + Carbamoyl phosphate (R00575, EC 6.3.5.5). Catalysed by carbamoyl-phosphate synthase large subunit: carB (SC192_03960); carbamoyl-phosphate synthase small subunit: carA (SC192_03965).
(3) Carbamoyl phosphate <=> L-Citrulline. Reaction R01398 (argF), as in step 1 of module M00844.
(4) L-Citrulline <=> N-(L-Arginino)succinate. Reaction R01954 (argG), as in step 2 of module M00844.
(5) N-(L-Arginino)succinate <=> L-Arginine. Reaction R01086 (argH), as in step 3 of module M00844.
(6) L-Arginine <=> CO2 + Ammonia. Reaction R13308.

[Deoxyribonucleotide biosynthesis, ADP/GDP/CDP/UDP => dATP/dGTP/dCTP/dUTP (module M00053, partly present)]
(1) ADP <=> dADP. Reaction R02017.
(2) dADP <=> dATP. ATP + dADP <=> ADP + dATP (R01137, EC 2.7.4.6). Catalysed by nucleoside-diphosphate kinase: ndk.
(3) New starting compound: GDP <=> dGDP. Reaction R02019.
(4) dGDP <=> dGTP. ATP + dGDP <=> ADP + dGTP (R01857, EC 2.7.4.6). Catalysed by nucleoside-diphosphate kinase: ndk.
(5) New starting compound: CDP <=> dCDP. Reaction R02024.
(6) dCDP <=> dCTP. ATP + dCDP <=> ADP + dCTP (R02326, EC 2.7.4.6). Catalysed by nucleoside-diphosphate kinase: ndk.
(7) New starting compound: UDP <=> dUDP. Reaction R02018.
(8) dUDP <=> dUTP. Reaction R02331 (ndk), as in step 2 of module M00938.

[Threonine biosynthesis, aspartate => homoserine => threonine (module M00018, partly present)]
(1) L-Aspartate <=> 4-Phospho-L-aspartate. Reaction R00480 (SC192_12725), as in step 1 of module M00016.
(2) 4-Phospho-L-aspartate <=> L-Aspartate 4-semialdehyde. Reaction R02291 (asd), as in step 2 of module M00016.
(3) L-Aspartate 4-semialdehyde <=> L-Homoserine. Reaction R01773 or R01775.
(4) L-Homoserine <=> O-Phospho-L-homoserine. ATP + L-Homoserine <=> ADP + O-Phospho-L-homoserine (R01771, EC 2.7.1.39). Catalysed by phosphoserine / homoserine phosphotransferase: thrH (SC192_03525).
(5) O-Phospho-L-homoserine <=> L-Threonine. O-Phospho-L-homoserine + H2O <=> L-Threonine + Orthophosphate (R01466, EC 4.2.3.1). Catalysed by threonine synthase: thrC (SC192_17250).

[Pyridoxal phosphate biosynthesis, erythrose-4P => pyridoxal-P (module M00124, partly present)]
(1) D-Erythrose 4-phosphate <=> 4-Phospho-D-erythronate. Reaction R01825.
(2) 4-Phospho-D-erythronate <=> 2-Oxo-3-hydroxy-4-phosphobutanoate. Reaction R04210.
(3) 2-Oxo-3-hydroxy-4-phosphobutanoate <=> O-Phospho-4-hydroxy-L-threonine. O-Phospho-4-hydroxy-L-threonine + 2-Oxoglutarate <=> 2-Oxo-3-hydroxy-4-phosphobutanoate + L-Glutamate (R05085, EC 2.6.1.52). Catalysed by phosphoserine aminotransferase: serC (SC192_04565).
(4) O-Phospho-4-hydroxy-L-threonine <=> 2-Amino-3-oxo-4-phosphonooxybutyrate. O-Phospho-4-hydroxy-L-threonine + NAD+ <=> 2-Amino-3-oxo-4-phosphonooxybutyrate + NADH + H+ (R05681, EC 1.1.1.262). Catalysed by 4-hydroxythreonine-4-phosphate dehydrogenase: pdxA (SC192_02560).
(5) 2-Amino-3-oxo-4-phosphonooxybutyrate <=> 3-Amino-2-oxopropyl phosphate. 2-Amino-3-oxo-4-phosphonooxybutyrate <=> 3-Amino-2-oxopropyl phosphate + CO2 (R07406, EC 1.1.1.262). Catalysed by 4-hydroxythreonine-4-phosphate dehydrogenase: pdxA.
(6) 3-Amino-2-oxopropyl phosphate <=> Pyridoxine phosphate. Reaction R05838.
(7) Pyridoxine phosphate <=> Pyridoxal phosphate. Pyridoxine phosphate + Oxygen <=> Hydrogen peroxide + Pyridoxal phosphate (R00278, EC 1.4.3.5). Catalysed by pyridoxamine 5'-phosphate oxidase: pdxH (SC192_00825).

[Purine degradation, xanthine => urea (module M00546, partly present)]
(1) Xanthine <=> Urate. Reaction R02103 or R02107.
(2) Urate <=> 5-Hydroxyisourate. Urate + NADH + H+ + Oxygen <=> 5-Hydroxyisourate + NAD+ + H2O (R09514, EC 1.14.13.113). Catalysed by FAD-dependent urate hydroxylase: hpxO (SC192_00650).
(3) 5-Hydroxyisourate <=> 5-Hydroxy-2-oxo-4-ureido-2,5-dihydro-1H-imidazole-5-carboxylate. 5-Hydroxyisourate + H2O <=> 5-Hydroxy-2-oxo-4-ureido-2,5-dihydro-1H-imidazole-5-carboxylate (R06601, EC 3.5.2.17). Catalysed by 5-hydroxyisourate hydrolase: uraH (SC192_00665).
(4) 5-Hydroxy-2-oxo-4-ureido-2,5-dihydro-1H-imidazole-5-carboxylate <=> (S)-Allantoin. Reaction R06604.
(5) (S)-Allantoin <=> Allantoate. (S)-Allantoin + H2O <=> Allantoate (R02425, EC 3.5.2.5). Catalysed by allantoinase: puuE (SC192_00675).
(6) Allantoate <=> Urea. Allantoate + H2O <=> (S)-Ureidoglycolate + Urea (R02422, EC 3.5.3.4). Catalysed by allantoicase: alc (SC192_00645).

[Pyrimidine ribonucleotide biosynthesis, UMP => UDP/UTP,CDP/CTP (module M00052, partly present)]
(1) UMP <=> UDP. ATP + UMP <=> ADP + UDP (R00158, EC 2.7.4.22). Catalysed by uridylate kinase: pyrH (SC192_10970).
(2) UDP <=> UTP. ATP + UDP <=> ADP + UTP (R00156, EC 2.7.4.6). Catalysed by nucleoside-diphosphate kinase: ndk.
(3) UTP <=> CTP. Reaction R00571 or R00573.
(4) CTP <=> CDP. ATP + CDP <=> ADP + CTP (R00570, EC 2.7.4.6). Catalysed by nucleoside-diphosphate kinase: ndk.

[C1-unit interconversion, prokaryotes (module M00140, partly present)]
(1) Tetrahydrofolate <=> 5,10-Methylenetetrahydrofolate. 5,10-Methylenetetrahydrofolate + Glycine + H2O <=> Tetrahydrofolate + L-Serine (R00945, EC 2.1.2.1). Catalysed by glycine hydroxymethyltransferase: glyA (SC192_05990).
(2) 5,10-Methylenetetrahydrofolate <=> 5,10-Methenyltetrahydrofolate. 5,10-Methylenetetrahydrofolate + NADP+ <=> 5,10-Methenyltetrahydrofolate + NADPH (R01220, EC 1.5.1.5). Catalysed by methylenetetrahydrofolate dehydrogenase (NADP+) / methenyltetrahydrofolate cyclohydrolase: folD (SC192_04035).
(3) 5,10-Methenyltetrahydrofolate <=> 10-Formyltetrahydrofolate. 5,10-Methenyltetrahydrofolate + H2O <=> 10-Formyltetrahydrofolate + H+ (R01655, EC 3.5.4.9). Catalysed by methylenetetrahydrofolate dehydrogenase (NADP+) / methenyltetrahydrofolate cyclohydrolase: folD.
(4) 10-Formyltetrahydrofolate <=> Tetrahydrofolate. Reaction R00943.

[Isoleucine biosynthesis, pyruvate => 2-oxobutanoate (module M00535, partly present)]
(1) Pyruvate <=> (R)-2-Methylmalate. Reaction R07399.
(2) (R)-2-Methylmalate <=> 2-Methylmaleate. (R)-2-Methylmalate <=> 2-Methylmaleate + H2O (R03896, EC 4.2.1.35). Catalysed by 3-isopropylmalate/(R)-2-methylmalate dehydratase large subunit: leuC; 3-isopropylmalate/(R)-2-methylmalate dehydratase small subunit: leuD.
(3) 2-Methylmaleate <=> D-erythro-3-Methylmalate. 2-Methylmaleate + H2O <=> D-erythro-3-Methylmalate (R03898, EC 4.2.1.35). Catalysed by 3-isopropylmalate/(R)-2-methylmalate dehydratase large subunit: leuC; 3-isopropylmalate/(R)-2-methylmalate dehydratase small subunit: leuD.
(4) D-erythro-3-Methylmalate <=> 2-Oxobutanoate. 2-Oxobutanoate + CO2 + NADH + H+ <=> D-erythro-3-Methylmalate + NAD+ (R00994, EC 1.1.1.85). Catalysed by 3-isopropylmalate dehydrogenase: leuB.

[Catechol ortho-cleavage, catechol => 3-oxoadipate (module M00568, partly present)]
(1) Catechol <=> cis,cis-Muconate. Catechol + Oxygen <=> cis,cis-Muconate (R00817, EC 1.13.11.1). Catalysed by catechol 1,2-dioxygenase: catA (SC192_10290).
(2) cis,cis-Muconate <=> (S)-5-Oxo-2,5-dihydrofuran-2-acetate. Reaction R06989.
(3) (S)-5-Oxo-2,5-dihydrofuran-2-acetate <=> 2-Oxo-2,3-dihydrofuran-5-acetate (R06990, EC 5.3.3.4). Catalysed by muconolactone D-isomerase: catC (SC192_10285).
(4) 2-Oxo-2,3-dihydrofuran-5-acetate <=> 3-Oxoadipate. 2-Oxo-2,3-dihydrofuran-5-acetate + H2O <=> 3-Oxoadipate (R02991, EC 3.1.1.24). Catalysed by 3-oxoadipate enol-lactonase: pcaD (SC192_10310), pcaD (SC192_10490).

[Pantothenate biosynthesis, 2-oxoisovalerate/spermine => pantothenate (module M00913, partly present)]
(1) 3-Methyl-2-oxobutanoic acid <=> 2-Dehydropantoate. 5,10-Methylenetetrahydrofolate + 3-Methyl-2-oxobutanoic acid + H2O <=> Tetrahydrofolate + 2-Dehydropantoate (R01226, EC 2.1.2.11). Catalysed by 3-methyl-2-oxobutanoate hydroxymethyltransferase: panB (SC192_15440).
(2) 2-Dehydropantoate <=> (R)-Pantoate. Reaction R02472.
(3) New starting compound: Spermine <=> 3-Aminopropanal. Reaction R09076.
(4) 3-Aminopropanal <=> beta-Alanine. 3-Aminopropanal + NAD+ + H2O <=> beta-Alanine + NADH + H+ (R00904, EC 1.2.1.3). Catalysed by aldehyde dehydrogenase (NAD+): SC192_13070.
(5) (R)-Pantoate + beta-Alanine <=> Pantothenate. ATP + (R)-Pantoate + beta-Alanine <=> AMP + Diphosphate + Pantothenate (R02473, EC 6.3.2.1). Catalysed by pantoate--beta-alanine ligase: panC (SC192_15435).

[Serine biosynthesis, glycerate-3P => serine (module M00020, partly present)]
(1) 3-Phospho-D-glycerate <=> 3-Phosphonooxypyruvate. Reaction R01513.
(2) 3-Phosphonooxypyruvate <=> O-Phospho-L-serine. O-Phospho-L-serine + 2-Oxoglutarate <=> 3-Phosphonooxypyruvate + L-Glutamate (R04173, EC 2.6.1.52). Catalysed by phosphoserine aminotransferase: serC.
(3) O-Phospho-L-serine <=> L-Serine. O-Phospho-L-serine + H2O <=> L-Serine + Orthophosphate (R00582, EC 3.1.3.3). Catalysed by phosphoserine phosphatase: serB (SC192_00505); phosphoserine / homoserine phosphotransferase: thrH.

[Methionine degradation (module M00035, partly present)]
(1) L-Methionine <=> S-Adenosyl-L-methionine. Orthophosphate + Diphosphate + S-Adenosyl-L-methionine <=> ATP + L-Methionine + H2O (R00177, EC 2.5.1.6). Catalysed by S-adenosylmethionine synthetase: metK (SC192_08240).
(2) S-Adenosyl-L-methionine <=> S-Adenosyl-L-homocysteine. Reaction R04858.
(3) S-Adenosyl-L-homocysteine <=> L-Homocysteine. S-Adenosyl-L-homocysteine + H2O <=> Adenosine + L-Homocysteine (R00192, EC 3.13.2.1). Catalysed by adenosylhomocysteinase: ahcY (SC192_05660).
(4) L-Serine + L-Homocysteine <=> L-Cystathionine. Reaction R01290.

[Guanine ribonucleotide biosynthesis, IMP => GDP,GTP (module M00050, partly present)]
(1) IMP <=> Xanthosine 5'-phosphate. Reaction R01130.
(2) Xanthosine 5'-phosphate <=> GMP. Reaction R01230 or R01231.
(3) GMP <=> GDP. ATP + GMP <=> ADP + GDP (R00332, EC 2.7.4.8). Catalysed by guanylate kinase: gmk (SC192_01625).
(4) GDP <=> GTP. ATP + GDP <=> ADP + GTP (R00330, EC 2.7.4.6). Catalysed by nucleoside-diphosphate kinase: ndk.

[Entner-Doudoroff pathway, glucose-6P => glyceraldehyde-3P + pyruvate (module M00008, partly present)]
(1) beta-D-Glucose 6-phosphate <=> D-Glucono-1,5-lactone 6-phosphate. Reaction R02736.
(2) D-Glucono-1,5-lactone 6-phosphate <=> 6-Phospho-D-gluconate. Reaction R02035.
(3) 6-Phospho-D-gluconate <=> 2-Dehydro-3-deoxy-6-phospho-D-gluconate. 6-Phospho-D-gluconate <=> 2-Dehydro-3-deoxy-6-phospho-D-gluconate + H2O (R02036, EC 4.2.1.12). Catalysed by phosphogluconate dehydratase: edd (SC192_15950).
(4) 2-Dehydro-3-deoxy-6-phospho-D-gluconate <=> D-Glyceraldehyde 3-phosphate + Pyruvate (R05605, EC 4.1.2.14). Catalysed by 2-dehydro-3-deoxyphosphogluconate aldolase / (4S)-4-hydroxy-2-oxoglutarate aldolase: eda (SC192_15945).

[Further reactions]
  Acetyl-[acyl-carrier protein] + Malonyl-[acyl-carrier protein] <=> Acetoacetyl-[acp]. Acetyl-[acyl-carrier protein] + Malonyl-[acyl-carrier protein] <=> Acetoacetyl-[acp] + CO2 + Acyl-carrier protein (R04355, EC 2.3.1.41). Catalysed by 3-oxoacyl-[acyl-carrier-protein] synthase I: SC192_14230, SC192_15765.
  Butyryl-[acp] + Malonyl-[acyl-carrier protein] <=> 3-Oxohexanoyl-[acp]. Butyryl-[acp] + Malonyl-[acyl-carrier protein] <=> 3-Oxohexanoyl-[acp] + CO2 + Acyl-carrier protein (R04952, EC 2.3.1.41). Catalysed by 3-oxoacyl-[acyl-carrier-protein] synthase I: SC192_14230, SC192_15765.
  Hexanoyl-[acp] + Malonyl-[acyl-carrier protein] <=> 3-Oxooctanoyl-[acp]. Hexanoyl-[acp] + Malonyl-[acyl-carrier protein] <=> 3-Oxooctanoyl-[acp] + CO2 + Acyl-carrier protein (R04957, EC 2.3.1.41). Catalysed by 3-oxoacyl-[acyl-carrier-protein] synthase I: SC192_14230, SC192_15765.
  Octanoyl-[acp] + Malonyl-[acyl-carrier protein] <=> 3-Oxodecanoyl-[acp]. Octanoyl-[acp] + Malonyl-[acyl-carrier protein] <=> 3-Oxodecanoyl-[acp] + CO2 + Acyl-carrier protein (R04960, EC 2.3.1.41). Catalysed by 3-oxoacyl-[acyl-carrier-protein] synthase I: SC192_14230, SC192_15765.
  Decanoyl-[acp] + Malonyl-[acyl-carrier protein] <=> 3-Oxododecanoyl-[acp]. Decanoyl-[acp] + Malonyl-[acyl-carrier protein] <=> 3-Oxododecanoyl-[acp] + CO2 + Acyl-carrier protein (R04963, EC 2.3.1.41). Catalysed by 3-oxoacyl-[acyl-carrier-protein] synthase I: SC192_14230, SC192_15765.
  Dodecanoyl-[acyl-carrier protein] + Malonyl-[acyl-carrier protein] <=> 3-Oxotetradecanoyl-[acp]. Dodecanoyl-[acyl-carrier protein] + Malonyl-[acyl-carrier protein] <=> 3-Oxotetradecanoyl-[acp] + CO2 + Acyl-carrier protein (R04726, EC 2.3.1.41). Catalysed by 3-oxoacyl-[acyl-carrier-protein] synthase I: SC192_14230, SC192_15765.
  Tetradecanoyl-[acp] + Malonyl-[acyl-carrier protein] <=> 3-Oxohexadecanoyl-[acp]. Tetradecanoyl-[acp] + Malonyl-[acyl-carrier protein] <=> 3-Oxohexadecanoyl-[acp] + CO2 + Acyl-carrier protein (R04968, EC 2.3.1.41). Catalysed by 3-oxoacyl-[acyl-carrier-protein] synthase I: SC192_14230, SC192_15765.
  Acetyl-CoA <=> Malonyl-CoA. ATP + Acetyl-CoA + HCO3- <=> ADP + Orthophosphate + Malonyl-CoA (R00742, EC 6.4.1.2). Catalysed by acetyl-CoA carboxylase, biotin carboxylase subunit: accC (SC192_11160); acetyl-CoA carboxylase carboxyl transferase subunit beta: accD (SC192_03035); acetyl-CoA carboxylase biotin carboxyl carrier protein: accB (SC192_11155).
  3-Hydroxypropionyl-CoA <=> Propenoyl-CoA. 3-Hydroxypropionyl-CoA <=> Propenoyl-CoA + H2O (R03045, EC 4.2.1.17). Catalysed by 3-hydroxyacyl-CoA dehydrogenase / enoyl-CoA hydratase / 3-hydroxybutyryl-CoA epimerase / enoyl-CoA isomerase: fadB.
  3-Oxo-OPC8-CoA <=> OPC6-CoA. OPC6-CoA + Acetyl-CoA <=> CoA + 3-Oxo-OPC8-CoA (R07891, EC 2.3.1.16). Catalysed by acetyl-CoA acyltransferase: fadA.
  3-Oxo-OPC6-CoA <=> OPC4-CoA. OPC4-CoA + Acetyl-CoA <=> CoA + 3-Oxo-OPC6-CoA (R07895, EC 2.3.1.16). Catalysed by acetyl-CoA acyltransferase: fadA.
  3-Oxo-OPC4-CoA <=> (+)-7-Isojasmonic acid CoA. (+)-7-Isojasmonic acid CoA + Acetyl-CoA <=> CoA + 3-Oxo-OPC4-CoA (R07899, EC 2.3.1.16). Catalysed by acetyl-CoA acyltransferase: fadA.
  Phosphoenolpyruvate <=> Oxaloacetate. Orthophosphate + Oxaloacetate <=> H2O + Phosphoenolpyruvate + CO2 (R00345, EC 4.1.1.31). Catalysed by phosphoenolpyruvate carboxylase: ppc (SC192_00160).
  Succinate <=> Succinyl-CoA. ATP + Succinate + CoA <=> ADP + Orthophosphate + Succinyl-CoA (R00405, EC 6.2.1.5). Catalysed by succinyl-CoA synthetase alpha subunit: sucD (SC192_03890); succinyl-CoA synthetase beta subunit: sucC (SC192_03885).
  Oxaloacetate + Acetyl-CoA <=> Citrate. Citrate + CoA <=> Acetyl-CoA + H2O + Oxaloacetate (R00351, EC 2.3.3.1, 2.3.3.5). Catalysed by citrate synthase: gltA (SC192_03835); 2-methylcitrate synthase: prpC.
  2-Oxoglutarate <=> L-Glutamate. L-Glutamate + NADP+ + H2O <=> 2-Oxoglutarate + Ammonia + NADPH + H+ (R00248, EC 1.4.1.13, 1.4.1.4). Catalysed by glutamate dehydrogenase (NADP+): gdhA (SC192_13320); glutamate synthase (NADPH) large chain: gltB (SC192_01550).
  D-Erythrose 4-phosphate + Glycerone phosphate <=> Sedoheptulose 1,7-bisphosphate. Sedoheptulose 1,7-bisphosphate <=> Glycerone phosphate + D-Erythrose 4-phosphate (R01829, EC 4.1.2.13). Catalysed by fructose-bisphosphate aldolase, class II: fba.
  7,8-Dihydroneopterin <=> 6-(Hydroxymethyl)-7,8-dihydropterin. 7,8-Dihydroneopterin <=> Glycolaldehyde + 6-(Hydroxymethyl)-7,8-dihydropterin (R03504, EC 4.1.2.25). Catalysed by 7,8-dihydroneopterin aldolase/epimerase/oxygenase: folB (SC192_11795).
  6-(Hydroxymethyl)-7,8-dihydropterin <=> Dihydropteroate. 6-(Hydroxymethyl)-7,8-dihydropterin + 4-Aminobenzoate <=> Dihydropteroate + H2O (R03066, EC 2.5.1.15). Catalysed by dihydropteroate synthase: folP (SC192_04000).
  6-Hydroxymethyl-7,8-dihydropterin diphosphate <=> Dihydropteroate. 6-Hydroxymethyl-7,8-dihydropterin diphosphate + 4-Aminobenzoate <=> Diphosphate + Dihydropteroate (R03067, EC 2.5.1.15). Catalysed by dihydropteroate synthase: folP.
  L-Lysine <=> D-Lysine (R00460, EC 5.1.1.10). Catalysed by amino-acid racemase: alr (SC192_07275).
  D-Glycerate <=> 2-Phospho-D-glycerate. D-Glycerate + ATP <=> 2-Phospho-D-glycerate + ADP (R08572, EC 2.7.1.165). Catalysed by glycerate 2-kinase: SC192_04420.
  UDP-N-acetyl-alpha-D-glucosamine <=> UDP-3-O-(3-hydroxytetradecanoyl)-N-acetylglucosamine. (3R)-3-Hydroxytetradecanoyl-[acyl-carrier protein] + UDP-N-acetyl-alpha-D-glucosamine <=> Acyl-carrier protein + UDP-3-O-(3-hydroxytetradecanoyl)-N-acetylglucosamine (R04567, EC 2.3.1.129). Catalysed by UDP-N-acetylglucosamine acyltransferase: lpxA (SC192_10920).
  UDP-3-O-(3-hydroxytetradecanoyl)-N-acetylglucosamine <=> UDP-3-O-(3-hydroxytetradecanoyl)-D-glucosamine. UDP-3-O-(3-hydroxytetradecanoyl)-N-acetylglucosamine + H2O <=> UDP-3-O-(3-hydroxytetradecanoyl)-D-glucosamine + Acetate (R04587, EC 3.5.1.108). Catalysed by UDP-3-O-[3-hydroxymyristoyl] N-acetylglucosamine deacetylase: lpxC (SC192_00775).
  UDP-2,3-bis(3-hydroxytetradecanoyl)glucosamine + Lipid X <=> Lipid A disaccharide. UDP-2,3-bis(3-hydroxytetradecanoyl)glucosamine + Lipid X <=> UDP + Lipid A disaccharide (R04606, EC 2.4.1.182). Catalysed by lipid-A-disaccharide synthase: lpxB (SC192_08835).
  Lipid A disaccharide <=> 2,3,2'3'-Tetrakis(3-hydroxytetradecanoyl)-D-glucosaminyl-1,6-beta-D-glucosamine 1,4'-bisphosphate. ATP + Lipid A disaccharide <=> ADP + 2,3,2'3'-Tetrakis(3-hydroxytetradecanoyl)-D-glucosaminyl-1,6-beta-D-glucosamine 1,4'-bisphosphate (R04657, EC 2.7.1.130). Catalysed by tetraacyldisaccharide 4'-kinase: lpxK (SC192_08430).
  Glycine <=> Ammonia. Glycine + Tetrahydrofolate + NAD+ <=> 5,10-Methylenetetrahydrofolate + Ammonia + CO2 + NADH + H+ (R01221, EC 1.4.1.27). Catalysed by glycine cleavage system H protein: gcvH (SC192_08305).
